D-Arginine and D-ornithine metabolism in Clostridium beijerinckii (strain ATCC 51743 / NCIMB 8052)
Subsystem of Path2Models BMID000000141239, a genome-scale metabolic model of Clostridium beijerinckii (strain ATCC 51743 / NCIMB 8052). It holds 3 reactions and 1 gene.
The model assigns no subsystems; reactions are grouped by the KEGG pathway of their KEGG reaction, so a group may be only a fragment of its pathway. Arrows are two-way because the pipeline did not curate directions.

1. D-Arginine:2-oxoglutarate aminotransferase (MNXR15203_i), EC 2.6.1.21
   D-argininium(1+) + a 2-oxocarboxylate ⇌ 5-guanidino-2-oxopentanoate + a D-amino acid  (intracellular)
   Genes: Cbei_2762

2. D-Ornithine:2-oxoglutarate aminotransferase (MNXR15056_i), EC 2.6.1.21
   D-ornithinium(1+) + a 2-oxocarboxylate ⇌ 5-amino-2-oxopentanoic acid zwitterion + a D-amino acid  (intracellular)
   Genes: Cbei_2762

3. D-Ornithine:oxygen oxidoreductase (deaminating) (MNXR1771_i), EC 1.4.3.3
   NH4(+) + 5-amino-2-oxopentanoic acid zwitterion + hydrogen peroxide ⇌ D-ornithinium(1+) + H2O + dioxygen  (intracellular)
   Genes: Cbei_2762